One subsystem of SRR9206427.asm1 (Gibbons-Lab/2021_microbiome_course_data), a genome-scale metabolic model of an organism or community that the file does not name: 28 reactions and 13 genes.
The model file names no subsystems; reactions are grouped by the subsystem or pathway that their identifiers have in BiGG, VMH, KEGG or MetaCyc, so a group may be only a fragment of its pathway.

- D-Alanyl-D-alanine + H2O -> 2 D-Alanine in the cytosol. D-alanine-D-alanine dipeptidase (EC 3.4.13.22), encoded by k141_183_101. Rhea 20661, 20662; KEGG R07651; MetaNetX MNXR95675.
- L-alanine-L-glutamate + H2O -> L-Alanine + L-Glutamate in the cytosol. L-alanyl-gamma-L-glutamate peptidase (EC 3.4.13.18), encoded by k141_381_2 or k141_407_22. Rhea 29335, 29336; MetaNetX MNXR101011.
- H2O + Two disacharide linked murein units, tripeptide crosslinked tetrapeptide (A2pm->D-ala) (middle of chain) -> Two linked disacharide tetrapeptide and tripeptide murein units (uncrosslinked, middle of chain) in the periplasm. Murein D,D-endopeptidase (murein3px4p) (periplasm), encoded by k141_144_157 or k141_264_50 or k141_277_27. MetaNetX MNXR101435.
- Two linked disacharide tetrapeptide and tripeptide murein units (uncrosslinked, middle of chain) -> N-Acetyl-D-glucosamine(anhydrous)N-Acetylmuramyl-tripeptide + N-Acetyl-D-glucosamine(anhydrous)N-Acetylmuramyl-tetrapeptide in the periplasm. Murein lytic transglycosylase (murein4p3p) (periplasm), encoded by k141_144_160 or k141_216_63. MetaNetX MNXR143246.
- N-Acetyl-D-glucosamine(anhydrous)N-Acetylmuramyl-tripeptide + H2O -> L-alanine-D-glutamate-meso-2,6-diaminoheptanedioate + N-Acetyl-D-glucosamine(anhydrous)N-Acetylmuramic acid in the periplasm. N-Acetyl-D-glucosamine(anhydrous)N-Acetylmuramyl-tripeptide amidase (periplasm), encoded by k141_475_57. MetaNetX MNXR95543.
- L-alanine-D-glutamate-meso-2,6-diaminoheptanedioate [periplasm] + ATP [cytosol] + H2O [cytosol] -> L-alanine-D-glutamate-meso-2,6-diaminoheptanedioate [cytosol] + ADP [cytosol] + H+ [cytosol] + Phosphate [cytosol]. Tripeptide (LalaDgluMdap) transport via ABC system (periplasm), no gene assigned. MetaNetX MNXR94970.
- L-alanine-D-glutamate-meso-2,6-diaminoheptanedioate + ATP + UDP-N-acetylmuramate -> ADP + H+ + Phosphate + UDP-N-acetylmuramoyl-L-alanyl-D-gamma-glutamyl-meso-2,6-diaminopimelate in the cytosol. UDP-N-acetylmuramate:L-alanyl-gamma-D-glutamyl-meso-diaminopimelate ligase, encoded by k141_277_284. MetaNetX MNXR143440.
- N-Acetyl-D-glucosamine(anhydrous)N-Acetylmuramic acid [periplasm] + H+ [periplasm] -> N-Acetyl-D-glucosamine(anhydrous)N-Acetylmuramic acid [cytosol] + H+ [cytosol]. GlcNAc-anhMurNAc transport in via proton symport (periplasm), encoded by k141_183_48. MetaNetX MNXR95555.
- N-Acetyl-D-glucosamine(anhydrous)N-Acetylmuramic acid + H2O -> N-Acetyl-D-glucosamine + 1,6-anhydrous-N-Acetylmuramate in the cytosol. N-Acetyl-D-glucosamine(anhydrous)N-Acetylmuramyl beta -1,4-N-acetylglucosaminidase, no gene assigned. MetaNetX MNXR95550.
- N-Acetyl-D-glucosamine + ATP -> N-Acetyl-D-glucosamine 6-phosphate + ADP + H+ in the cytosol. N-acetylglucosamine kinase (EC 2.7.1.59), no gene assigned. Rhea 17417, 17418; KEGG R01201; MetaNetX MNXR95249.
- 1,6-anhydrous-N-Acetylmuramate + ATP + H2O -> N-acetylmuramate 6-phosphate + ADP + H+ in the cytosol. 1,6-anhydrous-N-Acetylmuramate kinase, no gene assigned. MetaNetX MNXR95840.
- N-Acetyl-D-glucosamine(anhydrous)N-Acetylmuramyl-tripeptide [periplasm] + H+ [periplasm] -> N-Acetyl-D-glucosamine(anhydrous)N-Acetylmuramyl-tripeptide [cytosol] + H+ [cytosol]. GlcNAc-anhMurNAc tripeptide transport in via proton symport (periplasm), encoded by k141_183_48. MetaNetX MNXR95545.
- N-Acetyl-D-glucosamine(anhydrous)N-Acetylmuramyl-tripeptide + H2O -> L-alanine-D-glutamate-meso-2,6-diaminoheptanedioate + N-Acetyl-D-glucosamine(anhydrous)N-Acetylmuramic acid in the cytosol. N-Acetyl-D-glucosamine(anhydrous)N-Acetylmuramyl-tripeptide amidase, encoded by k141_475_57. MetaNetX MNXR95543.
- N-Acetyl-D-glucosamine(anhydrous)N-Acetylmuramyl-tetrapeptide + H2O -> L-alanine-D-glutamate-meso-2,6-diaminoheptanedioate-D-alanine + N-Acetyl-D-glucosamine(anhydrous)N-Acetylmuramic acid in the periplasm. N-Acetyl-D-glucosamine(anhydrous)N-Acetylmuramyl-tetrapeptide amidase (periplasm), encoded by k141_475_57. MetaNetX MNXR95546.
- L-alanine-D-glutamate-meso-2,6-diaminoheptanedioate-D-alanine + H2O -> L-alanine-D-glutamate-meso-2,6-diaminoheptanedioate + D-Alanine in the periplasm. Tetrapeptide L,D-carboxypeptidase (periplasm), encoded by k141_264_50. MetaNetX MNXR95049.
- N-Acetyl-D-glucosamine(anhydrous)N-Acetylmuramyl-tetrapeptide + H2O -> D-Alanine + N-Acetyl-D-glucosamine(anhydrous)N-Acetylmuramyl-tripeptide in the periplasm. N-Acetyl-D-glucosamine(anhydrous)N-Acetylmuramyl-tetrapeptide L,D-carboxypeptidase (periplasmic), encoded by k141_264_50. MetaNetX MNXR95547.
- N-Acetyl-D-glucosamine(anhydrous)N-Acetylmuramyl-tetrapeptide [periplasm] + H+ [periplasm] -> N-Acetyl-D-glucosamine(anhydrous)N-Acetylmuramyl-tetrapeptide [cytosol] + H+ [cytosol]. GlcNAc-anhMurNAc tetrapeptide transport in via proton symport (periplasm), encoded by k141_183_48. MetaNetX MNXR95549.
- N-Acetyl-D-glucosamine(anhydrous)N-Acetylmuramyl-tetrapeptide + H2O -> L-alanine-D-glutamate-meso-2,6-diaminoheptanedioate-D-alanine + N-Acetyl-D-glucosamine(anhydrous)N-Acetylmuramic acid in the cytosol. N-Acetyl-D-glucosamine(anhydrous)N-Acetylmuramyl-tetrapeptide amidase, encoded by k141_475_57. MetaNetX MNXR95546.
- L-alanine-D-glutamate-meso-2,6-diaminoheptanedioate-D-alanine + ATP + UDP-N-acetylmuramate -> ADP + H+ + Phosphate + UDP-N-acetylmuramoyl-L-alanyl-D-gamma-glutamyl-meso-2,6-diaminopimelate-D-alanine in the cytosol. UDP-N-acetylmuramate:L-alanyl-gamma-D-glutamyl-meso-diaminopimelate-D-alanine ligase, encoded by k141_277_284. MetaNetX MNXR143441.
- H2O + UDP-N-acetylmuramoyl-L-alanyl-D-gamma-glutamyl-meso-2,6-diaminopimelate-D-alanine -> D-Alanine + UDP-N-acetylmuramoyl-L-alanyl-D-gamma-glutamyl-meso-2,6-diaminopimelate in the cytosol. UDP-N-acetylmuramoyl-L-alanyl-D-gamma-glutamyl-meso-2,6-diaminopimelate-D-alanine L,D-carboxypeptidase, no gene assigned. MetaNetX MNXR105116.
- H2O + Two disacharide linked murein units, pentapeptide crosslinked tetrapeptide (A2pm->D-ala) (middle of chain) -> Two linked disacharide pentapeptide and tetrapeptide murein units (uncrosslinked, middle of chain) in the periplasm. Murein D,D-endopeptidase (murein5px4p) (periplasm), encoded by k141_144_157 or k141_264_50 or k141_277_27. MetaNetX MNXR101436.
- H2O + Three disacharide linked murein units (tetrapeptide crosslinked tetrapeptide (A2pm->D-ala) & tetrapeptide corsslinked tetrapeptide (A2pm->D-ala)) (middle of chain) -> Three disacharide linked murein units (tetrapeptide crosslinked tetrapeptide (A2pm->D-ala), one uncrosslinked tetrapaptide) (middle of chain) in the periplasm. Murein D,D-endopeptidase (murein4px4px4p) (periplasm), encoded by k141_144_157 or k141_264_50 or k141_277_27. MetaNetX MNXR143211.
- Three disacharide linked murein units (tetrapeptide crosslinked tetrapeptide (A2pm->D-ala), one uncrosslinked tetrapaptide) (middle of chain) -> N-Acetyl-D-glucosamine(anhydrous)N-Acetylmuramyl-tetrapeptide + Two disacharide linked murein units, tetrapeptide corsslinked tetrapeptide (A2pm->D-ala) (middle of chain) in the periplasm. Murein lytic transglycosylase (murein4px4p4p) (periplasm), encoded by k141_144_160 or k141_216_63. MetaNetX MNXR143248.
- H2O + Two disacharide linked murein units, tetrapeptide corsslinked tetrapeptide (A2pm->D-ala) (middle of chain) -> Two linked disacharide tetrapeptide murein units (uncrosslinked, middle of chain) in the periplasm. Murein D,D-endopeptidase (murein4px4p) (periplasm), encoded by k141_144_157 or k141_264_50 or k141_277_27. MetaNetX MNXR143210.
- Two linked disacharide tetrapeptide murein units (uncrosslinked, middle of chain) -> 2 N-Acetyl-D-glucosamine(anhydrous)N-Acetylmuramyl-tetrapeptide in the periplasm. Murein lytic transglycosylase (murein4p4p) (periplasm), encoded by k141_144_160 or k141_216_63. MetaNetX MNXR143245.
- H2O + Two disacharide linked murein units, tripeptide crosslinked tripeptide (A2pm->A2pm) (middle of chain) -> Two linked disacharide tripeptide murein units (uncrosslinked, middle of chain) in the periplasm. Murein L,D-endopeptidase (murein3px3p) (periplasm), encoded by k141_144_157 or k141_183_181 or k141_265_15. MetaNetX MNXR143242.
- Two linked disacharide tripeptide murein units (uncrosslinked, middle of chain) -> 2 N-Acetyl-D-glucosamine(anhydrous)N-Acetylmuramyl-tripeptide in the periplasm. Murein lytic transglycosylase (murein3p3p) (periplasm), encoded by k141_144_160 or k141_216_63. MetaNetX MNXR143247.
- H2O + Two disacharide linked murein units, pentapeptide corsslinked tripeptide (A2pm->A2pm) (middle of chain) -> Two linked disacharide pentapeptide and tripeptide murein units (uncrosslinked, middle of chain) in the periplasm. Murein L,D-endopeptidase (murein5px3p) (periplasm), encoded by k141_144_157 or k141_183_181 or k141_265_15. MetaNetX MNXR143243.

Subsystem: Murein Recycling